AGORA2 Dialister microaerophilus UPII 345 E: Purine synthesis
Organism: Dialister microaerophilus UPII 345 E
11 reactions and 10 genes.

reaction | equation | compartment | EC | gene rule | PMID
adenylsuccinate lyase | N6-(1,2-Dicarboxyethyl)-AMP <=> AMP + Fumarate | cytosol | 4.3.2.2 | HMPREF9220_RS00610 | -
adenylosuccinate lyase | (S)-2-[5-Amino-1-(5-phospho-D-ribosyl)imidazole-4-carboxamido]succinate <=> 5-Amino-1-(5-Phospho-D-ribosyl)imidazole-4-carboxamide + Fumarate | cytosol | 4.3.2.2 | HMPREF9220_RS00610 | -
Phosphoribosylaminoimidazolecarboxamide Formyltransferase | 10-Formyltetrahydrofolate + 5-Amino-1-(5-Phospho-D-ribosyl)imidazole-4-carboxamide <=> 5-Formamido-1-(5-phospho-D-ribosyl)imidazole-4-carboxamide + 5,6,7,8-Tetrahydrofolate | cytosol | 2.1.2.3 | HMPREF9220_RS05095 and HMPREF9220_RS05095 | -
IMP Cyclohydrolase | H2O + IMP <=> 5-Formamido-1-(5-phospho-D-ribosyl)imidazole-4-carboxamide | cytosol | 2.1.2.3, 3.5.4.10 | HMPREF9220_RS05095 and HMPREF9220_RS05095 | -
Glutamine Phosphoribosyldiphosphate Amidotransferase | L-glutamine + H2O + 5-Phospho-alpha-D-ribose 1-diphosphate => L-glutamate + Diphosphate + 5-Phospho-beta-D-ribosylamine | cytosol | 2.4.2.14 | HMPREF9220_RS05105 | -
phosphoribosylglycinamide synthetase | ATP + Glycine + 5-Phospho-beta-D-ribosylamine => ADP + N1-(5-Phospho-D-ribosyl)glycinamide + H+ + phosphate | cytosol | 6.3.4.13 | HMPREF9220_RS05090 | -
phosphoribosylglycinamide formyltransferase, irreversible | 10-Formyltetrahydrofolate + N1-(5-Phospho-D-ribosyl)glycinamide => N2-Formyl-N1-(5-phospho-D-ribosyl)glycinamide + H+ + 5,6,7,8-Tetrahydrofolate | cytosol | 2.1.2.2 | HMPREF9220_RS05100 | -
Phosphoribosylformylglycinamidine Synthase | ATP + N2-Formyl-N1-(5-phospho-D-ribosyl)glycinamide + L-glutamine + H2O => ADP + 2-(Formamido)-N1-(5-phospho-D-ribosyl)acetamidine + L-glutamate + H+ + phosphate | cytosol | 6.3.5.3 | HMPREF9220_RS03490 and unknown gene and HMPREF9220_RS03490 | -
phosphoribosylaminoimidazole synthase | ATP + 2-(Formamido)-N1-(5-phospho-D-ribosyl)acetamidine => ADP + 5-amino-1-(5-phospho-D-ribosyl)imidazole + 2 H+ + phosphate | cytosol | 6.3.3.1 | HMPREF9220_RS05120 | -
Phosphoribosylaminoimidazole carboxylase | 5-amino-1-(5-phospho-D-ribosyl)imidazole + ATP + Bicarbonate => 5-amino-1-(5-phospho-D-ribosyl)imidazole-4-carboxylate + ADP + H+ + phosphate | cytosol | 4.1.1.21 | unknown gene and HMPREF9220_RS05125 | -
phosphoribosylaminoimidazolesuccinocarboxamide synthase | 5-amino-1-(5-phospho-D-ribosyl)imidazole-4-carboxylate + L-aspartate + ATP => (S)-2-[5-Amino-1-(5-phospho-D-ribosyl)imidazole-4-carboxamido]succinate + ADP + H+ + phosphate | cytosol | 6.3.2.6 | HMPREF9220_RS05110 or HMPREF9220_RS05130 | -